Pathway: Carbon metabolism - Pseudanabaena galeata
KEGG pathway pgx01200
Organism: Pseudanabaena galeata (Prokaryotes > Bacteria > Cyanobacteriota > Pseudanabaena)
Derived from the reference map by orthology, which does not show that the pathway is active here.
Only part of this genome's gene assignments is listed here.
Class: Pathway map

[Glycolysis (Embden-Meyerhof pathway), glucose => pyruvate (module M00001, complete in this genome)]
Step 1: alpha-D-Glucose => alpha-D-Glucose 6-phosphate. ATP + alpha-D-Glucose <=> ADP + alpha-D-Glucose 6-phosphate (R01786, EC 2.7.1.2). Catalysed by glucokinase: OA858_14530.
Step 2: alpha-D-Glucose 6-phosphate <=> D-Fructose 6-phosphate. Reaction R13199.
Step 3: D-Fructose 6-phosphate => D-Fructose 1,6-bisphosphate. ATP + D-Fructose 6-phosphate <=> ADP + D-Fructose 1,6-bisphosphate (R00756, EC 2.7.1.11). Catalysed by ATP-dependent phosphofructokinase / diphosphate-dependent phosphofructokinase: OA858_13760.
Step 4: D-Fructose 1,6-bisphosphate <=> Glycerone phosphate + D-Glyceraldehyde 3-phosphate (R01068, EC 4.1.2.13). Catalysed by fructose-bisphosphate aldolase, class II: fba (OA858_03275).
Step 5: Glycerone phosphate <=> D-Glyceraldehyde 3-phosphate. D-Glyceraldehyde 3-phosphate <=> Glycerone phosphate (R01015, EC 5.3.1.1). Catalysed by triosephosphate isomerase (TIM): tpiA (OA858_13680).
Step 6: D-Glyceraldehyde 3-phosphate <=> 3-Phospho-D-glyceroyl phosphate. D-Glyceraldehyde 3-phosphate + Orthophosphate + NAD+ <=> 3-Phospho-D-glyceroyl phosphate + NADH + H+ (R01061, EC 1.2.1.12). Catalysed by glyceraldehyde 3-phosphate dehydrogenase (phosphorylating): gap (OA858_17840).
Step 7: 3-Phospho-D-glyceroyl phosphate <=> 3-Phospho-D-glycerate. Reaction R01512.
Step 8: 3-Phospho-D-glycerate <=> 2-Phospho-D-glycerate. 2-Phospho-D-glycerate <=> 3-Phospho-D-glycerate (R01518, EC 5.4.2.12). Catalysed by 2,3-bisphosphoglycerate-independent phosphoglycerate mutase: gpmI (OA858_01380).
Step 9: 2-Phospho-D-glycerate <=> Phosphoenolpyruvate. 2-Phospho-D-glycerate <=> Phosphoenolpyruvate + H2O (R00658, EC 4.2.1.11). Catalysed by enolase 1/2/3: eno (OA858_21575).
Step 10: Phosphoenolpyruvate => Pyruvate. ATP + Pyruvate <=> ADP + Phosphoenolpyruvate (R00200, EC 2.7.1.40). Catalysed by pyruvate kinase: pyk (OA858_11050), pyk (OA858_14160).

[Pentose phosphate pathway, oxidative phase, glucose-6P => ribulose-5P (module M00006, complete in this genome)]
Step 1: beta-D-Glucose 6-phosphate => D-Glucono-1,5-lactone 6-phosphate. beta-D-Glucose 6-phosphate + NADP+ <=> D-Glucono-1,5-lactone 6-phosphate + NADPH + H+ (R02736, EC 1.1.1.363, 1.1.1.49). Catalysed by glucose-6-phosphate 1-dehydrogenase: zwf (OA858_09110). Alternatively: beta-D-Glucose 6-phosphate + NAD+ <=> D-Glucono-1,5-lactone 6-phosphate + NADH + H+ (R10907, EC 1.1.1.363). Catalysed by glucose-6-phosphate 1-dehydrogenase: zwf.
Step 2: D-Glucono-1,5-lactone 6-phosphate => 6-Phospho-D-gluconate. D-Glucono-1,5-lactone 6-phosphate + H2O <=> 6-Phospho-D-gluconate (R02035, EC 3.1.1.31). Catalysed by 6-phosphogluconolactonase: pgl (OA858_02055).
Step 3: 6-Phospho-D-gluconate => D-Ribulose 5-phosphate. 6-Phospho-D-gluconate + NADP+ <=> D-Ribulose 5-phosphate + CO2 + NADPH + H+ (R01528, EC 1.1.1.44). Catalysed by 6-phosphogluconate dehydrogenase: gnd (OA858_14400). Alternatively: 6-Phospho-D-gluconate + NAD+ <=> D-Ribulose 5-phosphate + CO2 + NADH + H+ (R10221, EC 1.1.1.343). Catalysed by 6-phosphogluconate dehydrogenase: gnd.

[Pentose phosphate pathway, non-oxidative phase, fructose-6P => ribose-5P (module M00007, complete in this genome)]
Step 1: D-Fructose 6-phosphate + D-Glyceraldehyde 3-phosphate <=> D-Erythrose 4-phosphate + D-Xylulose 5-phosphate (R01067, EC 2.2.1.1). Catalysed by transketolase: tkt (OA858_10225).
Step 2: D-Erythrose 4-phosphate + D-Fructose 6-phosphate <=> Sedoheptulose 7-phosphate + D-Glyceraldehyde 3-phosphate. Reaction R08575.
Step 3: Sedoheptulose 7-phosphate + D-Glyceraldehyde 3-phosphate <=> D-Ribose 5-phosphate + D-Xylulose 5-phosphate (R01641, EC 2.2.1.1). Catalysed by transketolase: tkt.
Step 4: D-Xylulose 5-phosphate <=> D-Ribulose 5-phosphate. D-Ribulose 5-phosphate <=> D-Xylulose 5-phosphate (R01529, EC 5.1.3.1). Catalysed by ribulose-phosphate 3-epimerase: rpe (OA858_11435).
Step 5: D-Ribulose 5-phosphate <=> D-Ribose 5-phosphate. D-Ribose 5-phosphate <=> D-Ribulose 5-phosphate (R01056, EC 5.3.1.6). Catalysed by ribose 5-phosphate isomerase A: rpiA (OA858_05810).

[Glycine cleavage system (module M00621, complete in this genome)]
Step 1: Glycine + Lipoylprotein <=> [Protein]-S8-aminomethyldihydrolipoyllysine + CO2 (R03425, EC 1.4.4.2). Catalysed by glycine cleavage system P protein (glycine dehydrogenase): gcvP (OA858_00390).
Step 2: [Protein]-S8-aminomethyldihydrolipoyllysine + Tetrahydrofolate <=> Dihydrolipoylprotein + 5,10-Methylenetetrahydrofolate + Ammonia (R04125, EC 2.1.2.10). Catalysed by glycine cleavage system T protein (aminomethyltransferase): gcvT (OA858_09485).
Step 3: Dihydrolipoylprotein => Lipoylprotein. Dihydrolipoylprotein + NAD+ <=> Lipoylprotein + NADH + H+ (R03815, EC 1.8.1.4). Catalysed by dihydrolipoyl dehydrogenase: lpdA (OA858_00650).
Step 4: From the substrate of step 2: Glycine + Tetrahydrofolate => Ammonia + 5,10-Methylenetetrahydrofolate. Glycine + Tetrahydrofolate + NAD+ <=> 5,10-Methylenetetrahydrofolate + Ammonia + CO2 + NADH + H+ (R01221, EC 1.4.1.27). Catalysed by glycine cleavage system P protein (glycine dehydrogenase): gcvP; dihydrolipoyl dehydrogenase: lpdA; glycine cleavage system T protein (aminomethyltransferase): gcvT; glycine cleavage system H protein: gcvH (OA858_20485).

[Citrate cycle, first carbon oxidation, oxaloacetate => 2-oxoglutarate (module M00010, complete in this genome)]
Step 1: Oxaloacetate + Acetyl-CoA <=> Citrate. Citrate + CoA <=> Acetyl-CoA + H2O + Oxaloacetate (R00351, EC 2.3.3.1). Catalysed by citrate synthase: OA858_20880.
Step 2: Citrate => Isocitrate. Citrate <=> cis-Aconitate + H2O (R01325, EC 4.2.1.3). Catalysed by aconitate hydratase 2 / 2-methylisocitrate dehydratase: acnB (OA858_19560). Then: Isocitrate <=> cis-Aconitate + H2O (R01900, EC 4.2.1.3). Catalysed by aconitate hydratase 2 / 2-methylisocitrate dehydratase: acnB. Alternatively: Citrate <=> Isocitrate (R01324, EC 4.2.1.3). Catalysed by aconitate hydratase 2 / 2-methylisocitrate dehydratase: acnB.
Step 3: Isocitrate => 2-Oxoglutarate. Isocitrate + NADP+ <=> Oxalosuccinate + NADPH + H+ (R01899, EC 1.1.1.42). Catalysed by isocitrate dehydrogenase: OA858_07565. Then: Oxalosuccinate <=> 2-Oxoglutarate + CO2 (R00268, EC 1.1.1.42). Catalysed by isocitrate dehydrogenase: OA858_07565. Alternatively: Isocitrate + NADP+ <=> 2-Oxoglutarate + CO2 + NADPH + H+ (R00267, EC 1.1.1.42). Catalysed by isocitrate dehydrogenase: OA858_07565.

[Cysteine biosynthesis, serine => cysteine (module M00021, complete in this genome)]
Step 1: L-Serine => O-Acetyl-L-serine. L-Serine + Acetyl-CoA <=> O-Acetyl-L-serine + CoA (R00586, EC 2.3.1.30). Catalysed by serine O-acetyltransferase: cysE (OA858_05270), cysE (OA858_13725).
Step 2: O-Acetyl-L-serine + Hydrogen sulfide => L-Cysteine. O-Acetyl-L-serine + Hydrogen sulfide <=> L-Cysteine + Acetate (R00897, EC 2.5.1.47). Catalysed by cysteine synthase: cysK (OA858_05535).

[CAM (Crassulacean acid metabolism), dark (module M00168, complete in this genome)]
Step 1: Phosphoenolpyruvate + CO2 => Oxaloacetate. Orthophosphate + Oxaloacetate <=> H2O + Phosphoenolpyruvate + CO2 (R00345, EC 4.1.1.31). Catalysed by phosphoenolpyruvate carboxylase: ppc (OA858_16590).
Step 2: Oxaloacetate <=> (S)-Malate. (S)-Malate + NAD+ <=> Oxaloacetate + NADH + H+ (R00342, EC 1.1.1.37). Catalysed by malate dehydrogenase: mdh (OA858_21595).

[Reductive pentose phosphate cycle (Calvin cycle) (module M00165, partly present)]
Step 1: CO2 + D-Ribulose 1,5-bisphosphate => 3-Phospho-D-glycerate. D-Ribulose 1,5-bisphosphate + CO2 + H2O <=> 2 3-Phospho-D-glycerate (R00024, EC 4.1.1.39). Catalysed by ribulose-bisphosphate carboxylase small chain: OA858_06195.
Step 2: 3-Phospho-D-glycerate <=> 3-Phospho-D-glyceroyl phosphate. Reaction R01512.
Step 3: 3-Phospho-D-glyceroyl phosphate <=> D-Glyceraldehyde 3-phosphate. Reaction R01061 (gap), as in step 6 of module M00001.
Step 4: D-Glyceraldehyde 3-phosphate <=> Glycerone phosphate. Reaction R01015 (tpiA), as in step 5 of module M00001.
Step 5: D-Glyceraldehyde 3-phosphate + Glycerone phosphate <=> D-Fructose 1,6-bisphosphate. Reaction R01068 (fba), as in step 4 of module M00001.
Step 6: D-Fructose 1,6-bisphosphate => D-Fructose 6-phosphate. D-Fructose 1,6-bisphosphate + H2O <=> D-Fructose 6-phosphate + Orthophosphate (R00762, EC 3.1.3.11). Catalysed by fructose-1,6-bisphosphatase I: fbp (OA858_03325); fructose-1,6-bisphosphatase II / sedoheptulose-1,7-bisphosphatase: glpX (OA858_06370).
Step 7: D-Fructose 6-phosphate + D-Glyceraldehyde 3-phosphate <=> D-Erythrose 4-phosphate + D-Xylulose 5-phosphate. Reaction R01067 (tkt), as in step 1 of module M00007.
Step 8: D-Erythrose 4-phosphate + Glycerone phosphate => Sedoheptulose 1,7-bisphosphate. Sedoheptulose 1,7-bisphosphate <=> Glycerone phosphate + D-Erythrose 4-phosphate (R01829, EC 4.1.2.13). Catalysed by fructose-bisphosphate aldolase, class II: fba.
Step 9: From the product of step 7: D-Erythrose 4-phosphate + D-Fructose 6-phosphate <=> Sedoheptulose 7-phosphate + D-Glyceraldehyde 3-phosphate. Reaction R08575.
Step 10: From the product of step 8: Sedoheptulose 1,7-bisphosphate => Sedoheptulose 7-phosphate. Sedoheptulose 1,7-bisphosphate + H2O <=> Sedoheptulose 7-phosphate + Orthophosphate (R01845, EC 3.1.3.11, 3.1.3.37). Catalysed by fructose-1,6-bisphosphatase II / sedoheptulose-1,7-bisphosphatase: glpX.
Step 11: Sedoheptulose 7-phosphate + D-Glyceraldehyde 3-phosphate <=> D-Ribose 5-phosphate + D-Xylulose 5-phosphate. Reaction R01641 (tkt), as in step 3 of module M00007.
Step 12: D-Ribose 5-phosphate <=> D-Ribulose 5-phosphate. Reaction R01056 (rpiA), as in step 5 of module M00007.
Step 13: From the product of step 11: D-Xylulose 5-phosphate <=> D-Ribulose 5-phosphate. Reaction R01529 (rpe), as in step 4 of module M00007.
Step 14: D-Ribulose 5-phosphate => D-Ribulose 1,5-bisphosphate. Reaction R01523.

[Citrate cycle (TCA cycle, Krebs cycle) (module M00009, partly present)]
Step 1: Acetyl-CoA + Oxaloacetate <=> Citrate. Reaction R00351 (OA858_20880), as in step 1 of module M00010.
Step 2: Citrate => Isocitrate. Reaction R01325 (acnB), as in step 2 of module M00010. Then: Reaction R01900 (acnB), as in step 2 of module M00010. Alternatively: Reaction R01324 (acnB), as in step 2 of module M00010.
Step 3: Isocitrate => 2-Oxoglutarate. Reaction R01899 (OA858_07565), as in step 3 of module M00010. Then: Reaction R00268 (OA858_07565), as in step 3 of module M00010. Alternatively: Reaction R00267 (OA858_07565), as in step 3 of module M00010.
Step 4: 2-Oxoglutarate + Enzyme N6-(lipoyl)lysine => [Dihydrolipoyllysine-residue succinyltransferase] S-succinyldihydrolipoyllysine. Reaction R00621 then R03316 or R01700.
Step 5: [Dihydrolipoyllysine-residue succinyltransferase] S-succinyldihydrolipoyllysine => Succinyl-CoA + Enzyme N6-(dihydrolipoyl)lysine. Reaction R02570.
Step 6: Enzyme N6-(dihydrolipoyl)lysine => Enzyme N6-(lipoyl)lysine. Enzyme N6-(dihydrolipoyl)lysine + NAD+ <=> Enzyme N6-(lipoyl)lysine + NADH + H+ (R07618, EC 1.8.1.4). Catalysed by dihydrolipoyl dehydrogenase: lpdA.
Step 7: Succinyl-CoA <=> Succinate. Reaction R00405 or R00432 or R00727 or R10343.
Step 8: Succinate <=> Fumarate. Quinone + Succinate <=> Hydroquinone + Fumarate (R02164, EC 1.3.5.1). Catalysed by succinate dehydrogenase flavoprotein subunit: OA858_11715; succinate dehydrogenase iron-sulfur subunit: OA858_01480; succinate dehydrogenase cytochrome b subunit: OA858_11430.
Step 9: Fumarate <=> (S)-Malate. (S)-Malate <=> Fumarate + H2O (R01082, EC 4.2.1.2). Catalysed by fumarate hydratase, class II: OA858_15100.
Step 10: (S)-Malate <=> Oxaloacetate. Reaction R00342 (mdh), as in step 2 of module M00168.

[Further reactions]
- Acetyl-CoA => Malonyl-CoA. ATP + Acetyl-CoA + HCO3- <=> ADP + Orthophosphate + Malonyl-CoA (R00742, EC 6.4.1.2). Catalysed by acetyl-CoA carboxylase, biotin carboxylase subunit: accC (OA858_03000); acetyl-CoA carboxylase carboxyl transferase subunit beta: accD (OA858_17745); acetyl-CoA carboxylase biotin carboxyl carrier protein: accB (OA858_01765).
- Pyruvate => Phosphoenolpyruvate. ATP + Pyruvate + H2O <=> AMP + Phosphoenolpyruvate + Orthophosphate (R00199, EC 2.7.9.2). Catalysed by pyruvate, water dikinase: ppsA (OA858_04895).
- D-Ribulose 1,5-bisphosphate => 2-Phosphoglycolate + 3-Phospho-D-glycerate. D-Ribulose 1,5-bisphosphate + Oxygen <=> 3-Phospho-D-glycerate + 2-Phosphoglycolate (R03140, EC 4.1.1.39). Catalysed by ribulose-bisphosphate carboxylase small chain: OA858_06195.
- Glycine => L-Serine. 5,10-Methylenetetrahydrofolate + Glycine + H2O <=> Tetrahydrofolate + L-Serine (R00945, EC 2.1.2.1). Catalysed by glycine hydroxymethyltransferase: OA858_01035.
- Acetate <=> Acetyl phosphate. ATP + Acetate <=> ADP + Acetyl phosphate (R00315, EC 2.7.2.1). Catalysed by acetate kinase: OA858_18880.
- Acetate => Acetyl-CoA. ATP + Acetate + CoA <=> AMP + Diphosphate + Acetyl-CoA (R00235, EC 6.2.1.1). Catalysed by acetyl-CoA synthetase: acs (OA858_07855).
- 10-Formyltetrahydrofolate => 5,10-Methenyltetrahydrofolate. 5,10-Methenyltetrahydrofolate + H2O <=> 10-Formyltetrahydrofolate + H+ (R01655, EC 3.5.4.9). Catalysed by methylenetetrahydrofolate dehydrogenase (NADP+) / methenyltetrahydrofolate cyclohydrolase: folD (OA858_07455).
- 5,10-Methenyltetrahydrofolate => 5,10-Methylenetetrahydrofolate. 5,10-Methylenetetrahydrofolate + NADP+ <=> 5,10-Methenyltetrahydrofolate + NADPH (R01220, EC 1.5.1.5). Catalysed by methylenetetrahydrofolate dehydrogenase (NADP+) / methenyltetrahydrofolate cyclohydrolase: folD.
- 3-Phospho-D-glycerate => 3-Phosphonooxypyruvate. 3-Phospho-D-glycerate + NAD+ <=> 3-Phosphonooxypyruvate + NADH + H+ (R01513, EC 1.1.1.95). Catalysed by D-3-phosphoglycerate dehydrogenase / 2-oxoglutarate reductase: OA858_20545, serA (OA858_21300).
- (Z)-But-2-ene-1,2,3-tricarboxylate <=> (2S,3R)-3-Hydroxybutane-1,2,3-tricarboxylate. (2S,3R)-3-Hydroxybutane-1,2,3-tricarboxylate <=> (Z)-But-2-ene-1,2,3-tricarboxylate + H2O (R04425, EC 4.2.1.99). Catalysed by aconitate hydratase 2 / 2-methylisocitrate dehydratase: acnB.
- Pyruvate => Acetyl-CoA. Pyruvate + CoA + NAD+ <=> Acetyl-CoA + CO2 + NADH + H+ (R00209, EC 1.2.1.104). Catalysed by pyruvate dehydrogenase E1 component subunit alpha: pdhA (OA858_06120); pyruvate dehydrogenase E1 component subunit beta: OA858_16260; dihydrolipoyl dehydrogenase: lpdA; pyruvate dehydrogenase E2 component (dihydrolipoyllysine-residue acetyltransferase): OA858_13125.
- 2-Oxoglutarate => Succinyl-CoA. 2-Oxoglutarate + CoA + NAD+ <=> Succinyl-CoA + CO2 + NADH + H+ (R08549, EC 1.2.1.105). Catalysed by dihydrolipoyl dehydrogenase: lpdA.
- L-Serine => Ammonia + Pyruvate. L-Serine <=> Pyruvate + Ammonia (R00220, EC 4.3.1.19). Catalysed by threonine dehydratase: ilvA (OA858_19205).
- Formaldehyde => Formate. S-(Hydroxymethyl)glutathione + NAD+ <=> S-Formylglutathione + NADH + H+ (R06983, EC 1.1.1.284). Catalysed by S-(hydroxymethyl)glutathione dehydrogenase / alcohol dehydrogenase: OA858_17670.

[Modules complete in this genome]
- Cysteine biosynthesis, serine => cysteine (M00021)
- Citrate cycle, first carbon oxidation, oxaloacetate => 2-oxoglutarate (M00010)
- Glycolysis, core module involving three-carbon compounds (M00002)
- Pentose phosphate pathway, oxidative phase, glucose-6P => ribulose-5P (M00006)
- Glycolysis (Embden-Meyerhof pathway), glucose => pyruvate (M00001)
- Pentose phosphate pathway, non-oxidative phase, fructose-6P => ribose-5P (M00007)
- Glycine cleavage system (M00621)
- CAM (Crassulacean acid metabolism), dark (M00168)
- Pyruvate oxidation, pyruvate => acetyl-CoA (M00307)
